Folate metabolism in Homo sapiens
Subsystem of reconC (resendislab/Modeling_Heterogeneity_Cancer_Metabolism_MICOM), a genome-scale metabolic model of Homo sapiens. It holds 5 reactions and 6 genes.

1. formimidoyltransferase cyclodeaminase, EC 4.3.1.4
   2 H+ + 5-formimidoyltetrahydrofolate(2-) → ammonium + (6R)-5,10-methenyltetrahydrofolate  (cytoplasm)
   Genes: FTCD [HGNC:3974]
   Evidence: PMID 14697341

2. methenyltetrahydrofolate cyclohydrolase, EC 3.5.4.9
   H2O + (6R)-5,10-methenyltetrahydrofolate ⇌ 10-formyltetrahydrofolate(2-) + H+  (cytoplasm)
   Genes: MTHFD1 [HGNC:7432]
   Evidence: PMID 2786332

3. formyltetrahydrofolate dehydrogenase, EC 1.5.1.6
   10-formyltetrahydrofolate(2-) + H2O + NADP(3-) → H+ + NADPH(4-) + CO2 + (6S)-5,6,7,8-tetrahydrofolate(2-)  (cytoplasm)
   Genes: ALDH1L2 [HGNC:26777] or ALDH1L1 [HGNC:3978]
   Evidence: PMID 2733692

4. methylenetetrahydrofolate dehydrogenase (NAD), EC 1.5.1.5
   NAD(1-) + (6R)-5,10-methylenetetrahydrofolate(2-) ⇌ NADH(2-) + (6R)-5,10-methenyltetrahydrofolate  (cytoplasm)
   Genes: MTHFD2L [HGNC:31865] or MTHFD2 [HGNC:7434]
   Evidence: PMID 2786332

5. 5,6,7,8-Tetrahydrofolate:NADP+ oxidoreductase One carbon pool by folate / Folate biosynthesis EC:1.5.1.3
   H+ + NADPH(4-) + dihydrofolate(2-) → NADP(3-) + (6S)-5,6,7,8-tetrahydrofolate(2-)  (mitochondrion)
   Evidence: PMID 15153070, 16171773, 1631094, 6882460, 962851